# Porphyrin metabolism - Mycoplasmoides gallisepticum R(high)
KEGG pathway mgh00860
Organism: Mycoplasmoides gallisepticum R(high) (Prokaryotes > Bacteria > Mycoplasmatota > Mycoplasmoides)
Derived from the reference map by orthology, which does not show that the pathway is active here.
Class: Metabolism > Metabolism of cofactors and vitamins

Reactions
* L-Glutamate => L-Glutamyl-tRNA(Glu). tRNA(Glu) + L-Glutamate + ATP <=> L-Glutamyl-tRNA(Glu) + Diphosphate + AMP (R05578, EC 6.1.1.17, 6.1.1.24). Catalysed by glutamyl-tRNA synthetase: gltX (MGAH_0594).
* Heme => Biliverdin-IX-delta + Fe2+. Heme + 3 Reduced acceptor + 3 Oxygen <=> Biliverdin-IX-delta + CO + Fe2+ + 3 Acceptor + 3 H2O (R11816, EC 1.14.99.58). Catalysed by heme oxygenase (biliverdin-IX-beta and delta-forming): MGAH_0758.
* Heme => Biliverdin-IX-beta + Fe2+. Heme + 3 Reduced acceptor + 3 Oxygen <=> Biliverdin-IX-beta + CO + Fe2+ + 3 Acceptor + 3 H2O (R11817, EC 1.14.99.58). Catalysed by heme oxygenase (biliverdin-IX-beta and delta-forming): MGAH_0758.
